One subsystem of SRR9219985.asm1 (Gibbons-Lab/2021_microbiome_course_data), a genome-scale metabolic model of an organism or community that the file does not name: 6 reactions and 4 genes.
The model file names no subsystems; reactions are grouped by the subsystem or pathway that their identifiers have in BiGG, VMH, KEGG or MetaCyc, so a group may be only a fragment of its pathway.

1. HMEDS
   2-C-methyl-D-erythritol 2,4-cyclodiphosphate + 2 Reduced ferredoxin → 2 Oxidized ferredoxin + H2O + Hmbpp c  (cytosol)
   Genes: k141_260_12

2. HMEDR
   2 H+ + Hmbpp c + Nicotinamide adenine dinucleotide - reduced → H2O + Isopentenyl diphosphate + Nicotinamide adenine dinucleotide  (cytosol)
   Genes: k141_149_145

3. Decaprenyl synthase, EC 2.5.1.91
   Farnesyl diphosphate + 7 Isopentenyl diphosphate → All trans Decaprenyl diphosphate + 7 Diphosphate  (cytosol)
   Genes: k141_169_113 or k141_268_38

4. Undecaprenyl-diphosphate synthase
   All trans Decaprenyl diphosphate + Isopentenyl diphosphate + H+ → Diphosphate + Undecaprenyl diphosphate  (cytosol)
   Genes: k141_268_38

5. IPDPUDCT
   Geranylgeranyl diphosphate + 7 Isopentenyl diphosphate + H+ → 7 Diphosphate + Undecaprenyl diphosphate  (cytosol)
   Genes: k141_268_38

6. 2C-methyl-D-erythritol 2,4 cyclodiphosphate dehydratase
   2-C-methyl-D-erythritol 2,4-cyclodiphosphate + H+ → 1-hydroxy-2-methyl-2-(E)-butenyl 4-diphosphate + H2O  (cytosol)
   Genes: k141_260_12

Subsystem: Polyprenyl Metabolism